Cardiolipin Biosynthesis CL(20:3(11Z,14Z,17Z)/16:0/20:4(5Z,8Z,11Z,14Z)/16:0) (SMP0312526)

Organism: Mus musculus
Category: Metabolite Pathway / Metabolic

Description:
Cardiolipin (CL) is an important component of the inner mitochondrial membrane where it constitutes about 20% of the total lipid composition. It is essential for the optimal function of numerous enzymes that are involved in mitochondrial energy metabolism (Wikipedia). Cardiolipin biosynthesis occurs mainly in the mitochondria, but there also exists an alternative synthesis route for CDP-diacylglycerol that takes place in the endoplasmic reticulum. This second route may supplement this pathway. All membrane-localized enzymes are coloured dark green in the image. First, dihydroxyacetone phosphate (or glycerone phosphate) from glycolysis is used by the cytosolic enzyme glycerol-3-phosphate dehydrogenase [NAD(+)] to synthesize sn-glycerol 3-phosphate. Second, the mitochondrial outer membrane enzyme glycerol-3-phosphate acyltransferase esterifies an acyl-group to the sn-1 position of sn-glycerol 3-phosphate to form 1-acyl-sn-glycerol 3-phosphate (lysophosphatidic acid or LPA). Third, the enzyme 1-acyl-sn-glycerol-3-phosphate acyltransferase converts LPA into phosphatidic acid (PA or 1,2-diacyl-sn-glycerol 3-phosphate) by esterifying an acyl-group to the sn-2 position of the glycerol backbone. PA is then transferred to the inner mitochondrial membrane to continue cardiolipin synthesis. Fourth, magnesium-dependent phosphatidate cytidylyltransferase catalyzes the conversion of PA into CDP-diacylglycerol. Fifth, CDP-diacylglycerol--glycerol-3-phosphate 3-phosphatidyltransferase synthesizes phosphatidylglycerophosphate (PGP). Sixth, phosphatidylglycerophosphatase and protein-tyrosine phosphatase dephosphorylates PGP to form phosphatidylglycerol (PG). Last, cardiolipin synthase catalyzes the synthesis of cardiolipin by transferring a phosphatidyl group from a second CDP-diacylglycerol to PG. It requires a divalent metal cation cofactor.

References:
PMID 3027100, PMID 3755721, PMID 3015943, PMID 1721057, PMID 16682971, PMID 16141072